Generated by homology with MetaCyc database (JunGeng/Microbiota-D3): pyruvate fermentation to propanoate I
Organism: Phocaeicola dorei DSM 17855
5 reactions and 7 genes.

1. fumarase;fumarate hydratase;fumarase C;fumarase A;fumarase B, EC 4.2.1.2
   (S)-malate <=> fumarate + H2O  (system)
   Genes: GKD17_RS02900

2. propionyl-CoA:succinate CoA transferase
   propanoyl-CoA + succinate <=> propanoate + succinyl-CoA  (system)
   Genes: GKD17_RS22745

3. methylmalonyl-CoA mutase, EC 5.4.99.2
   (R)-methylmalonyl-CoA <=> succinyl-CoA  (system)
   Genes: scpA or mutA

4. methylmalonyl-CoA epimerase;DL-methylmalonyl-CoA racemase;methylmalonyl CoA epimerase, EC 5.1.99.1
   (R)-methylmalonyl-CoA <=> (S)-methylmalonyl-CoA  (system)
   Genes: mce

5. malate dehydrogenase;malate dehydrogenase (NAD-linked);malate dehydrogenase (NAD), EC 1.1.1.37
   (S)-malate + NAD+ <=> NADH + oxaloacetate + H+  (system)
   Genes: mdh or GKD17_RS18485

Genes: GKD17_RS02900, GKD17_RS22745, scpA, mutA, mce, mdh, GKD17_RS18485